1897016.0 (lanl/friendlyNets): Reactions with no subsystem (part 1 of 2)
Organism: Roseburia sp. CAG:10041_57
216 reactions and 191 genes.

1. DNA replication
   -> DNA replication  (cytosol)
   Genes: (OLA60527.1 and OLA59901.1 and (OLA58954.1 or OLA60160.1) and OLA60351.1 and OLA61533.1 and OLA59897.1 and (OLA57719.1 or OLA58216.1) and OLA58162.1 and OLA60034.1 and OLA59896.1 and OLA61532.1 and OLA59900.1 and OLA62503.1 and OLA58734.1 and OLA58235.1) or OLA60105.1 or OLA60109.1

2. biomass
   0.00719528 Siroheme + 0.00719528 Mn2+ + 0.0251172 Phosphatidylglycerol dioctadecanoyl + 0.0251172 phosphatidylethanolamine dioctadecanoyl + 0.00719528 Heme + 0.0251172 Stearoylcardiolipin (B. subtilis) + 0.00309563 Stearoyllipoteichoic acid (n=24), linked, N-acetyl-D-glucosamine + 0.00309563 tcam + 0.00719528 Zn2+ + 0.00309563 Stearoyllipoteichoic acid (n=24), linked, D-alanine substituted + 0.00719528 Cl- + 0.00719528 2-Demethylmenaquinone 8 + 0.0116907 dGTP + 0.00719528 S-Adenosyl-L-methionine + 0.409331 Glycine + 0.176189 L-Phenylalanine + RNA transcription + Protein biosynthesis + 0.161028 L-Proline + 0.00719528 Calomide + 0.00719528 Tetrahydrofolate + 0.00719528 FAD + 0.0544956 L-Tryptophan + 0.0151845 TTP + 0.0424026 GTP + 0.00309563 glycerol teichoic acid (n=45), linked, unsubstituted + 0.11104 L-Tyrosine + 0.186842 L-Threonine + 0.00309563 Stearoyllipoteichoic acid (n=24), linked, unsubstituted + 0.267561 L-Alanine + 0.00719528 Sulfate + 0.0261242 CTP + 0.00309563 Stearoyllipoteichoic acid (n=24), linked, glucose substituted + 0.261005 L-Glutamine + 41.2914 ATP + 0.00719528 NADP + 0.056954 L-Cysteine + 0.00719528 Fe2+ + 0.00719528 BIOT + 0.193398 L-Arginine + 0.00719528 Putrescine + 0.34746 L-Leucine + 0.00719528 UDP-N-acetylglucosamine + 0.00719528 CoA + 0.00719528 ACP + 0.00719528 Spermidine + 0.148326 L-Aspartate + 0.00719528 TPP + 0.00309563 glycerol teichoic acid (n=45), linked, D-ala substituted + 0.00719528 Mg + 0.00309563 Bactoprenyl diphosphate + 0.00719528 NAD + DNA replication + 0.261005 L-Glutamate + 0.00309563 Peptidoglycan polymer (n subunits) + 0.0151845 dATP + 0.00719528 FMN + 0.00719528 Ca2+ + 0.00719528 K+ + 0.216753 L-Serine + 0.00719528 GSH + 0.00719528 Menaquinone 8 + 0.307716 L-Valine + 0.148326 L-Asparagine + 41.257 H+ + 0.0819482 L-Histidine + 0.113498 L-Methionine + 0.0116907 dCTP + 0.00719528 Riboflavin + 0.270429 L-Isoleucine + 0.0282247 UTP + 0.00719528 5-Methyltetrahydrofolate + 0.00719528 fe3 + 0.323695 L-Lysine + 0.00719528 10-Formyltetrahydrofolate + 0.00309563 glycerol teichoic acid (n=45), linked, glucose substituted + 0.00719528 Ubiquinone-8 + 0.00719528 Co2+ + 0.00719528 Cu2+ + 0.00719528 Pyridoxal phosphate -> 0.00719528 apo-ACP + Biomass + 0.00719528 Cobinamide + 41.2498 Phosphate + 0.00719528 Dimethylbenzimidazole + 41.257 ADP + 0.0123825 Peptidoglycan polymer (n-1 subunits) + 45.354 H2O + 0.184897 PPi  (cytosol)

3. Teichoic acid (glucose substituted) export, EC 3.6.3.40
   Prenol-45n teichoic acid-glucose substituted + Peptidoglycan polymer (n-1 subunits) <-> glycerol teichoic acid (n=45), linked, glucose substituted + H+ + Undecaprenylphosphate  (cytosol)
   Genes: OLA61748.1 and OLA61781.1

4. Teichoic acid (unsubstituted) export, EC 3.6.3.40
   Prenol-45n teichoic acid + Peptidoglycan polymer (n-1 subunits) <-> glycerol teichoic acid (n=45), linked, unsubstituted + H+ + Undecaprenylphosphate  (cytosol)
   Genes: OLA61748.1 and OLA61781.1

5. Teichoic acid (D-alanine substituted) export, EC 3.6.3.40
   Prenol-45n teichoic acid-alanine substituted + Peptidoglycan polymer (n-1 subunits) <-> glycerol teichoic acid (n=45), linked, D-ala substituted + H+ + Undecaprenylphosphate  (cytosol)
   Genes: OLA61748.1 and OLA61781.1

6. Peptidoglycan subunit synthesis
   Undecaprenyl-diphospho-N-acetylmuramoyl--N-acetylglucosamine-L-ala-D-glu-meso-2-6-diaminopimeloyl-D-ala-D-ala + Peptidoglycan polymer (n-1 subunits) <-> Bactoprenyl diphosphate + Peptidoglycan polymer (n subunits)  (cytosol)
   Genes: OLA62212.1

7. aminopeptidase, EC 3.4.13.18
   gly-asp-L + H2O <-> Glycine + L-Aspartate  (cytosol)
   Genes: OLA58137.1 or OLA60062.1

8. Gly-Phe aminopeptidase, EC 3.4.11.2
   Gly-Phe + H2O <-> L-Phenylalanine + Glycine  (cytosol)
   Genes: OLA58137.1 or OLA60062.1

9. aminopeptidase, EC 3.4.13.18
   H2O + L-alanylglycine <-> L-Alanine + Glycine  (cytosol)
   Genes: OLA58137.1 or OLA60062.1

10. Gly-Try aminopeptidase, EC 3.4.11.2
   Gly-Tyr + H2O <-> L-Tyrosine + Glycine  (cytosol)
   Genes: OLA58137.1 or OLA60062.1

11. aminopeptidase, EC 3.4.13.18
   Gly-Gln + H2O <-> Glycine + L-Glutamine  (cytosol)
   Genes: OLA58137.1 or OLA60062.1

12. Gly-Cys aminopeptidase, EC 3.4.11.2
   Gly-Cys + H2O <-> Glycine + L-Cysteine  (cytosol)
   Genes: OLA58137.1 or OLA60062.1

13. methionyl aminopeptidase
   gly-glu-L + H2O <-> L-Glutamate + Glycine  (cytosol)
   Genes: OLA58137.1 or OLA60062.1

14. 10-Formyltetrahydrofolate:L-glutamate ligase (ADP-forming), EC 6.3.2.12, 6.3.2.17
   10-Formyltetrahydrofolate + ATP + L-Glutamate -> 10-Formyl-THF-L-glutamate + ADP + Phosphate + H+  (cytosol)
   Genes: OLA58689.1 and OLA58689.1

15. methionyl aminopeptidase
   H2O + ala-L-glu-L <-> L-Glutamate + L-Alanine  (cytosol)
   Genes: OLA58137.1 or OLA60062.1

16. methionyl aminopeptidase
   H2O + ala-L-Thr-L <-> L-Threonine + L-Alanine  (cytosol)
   Genes: OLA58137.1 or OLA60062.1

17. aminopeptidase, EC 3.4.13.18
   Ala-Gln + H2O <-> L-Alanine + L-Glutamine  (cytosol)
   Genes: OLA58137.1 or OLA60062.1

18. aminopeptidase, EC 3.4.13.18
   H2O + ala-L-asp-L <-> L-Alanine + L-Aspartate  (cytosol)
   Genes: OLA58137.1 or OLA60062.1

19. aminopeptidase, EC 3.4.13.18
   Ala-His + H2O <-> L-Alanine + L-Histidine  (cytosol)
   Genes: OLA58137.1 or OLA60062.1

20. methionyl aminopeptidase
   met-L-ala-L + H2O + H+ <-> L-Alanine + L-Methionine  (cytosol)
   Genes: OLA58137.1 or OLA60062.1

21. aminopeptidase, EC 3.4.13.18
   H2O + Gly-Met <-> Glycine + L-Methionine  (cytosol)
   Genes: OLA58137.1 or OLA60062.1

22. Gly-Leu aminopeptidase, EC 3.4.11.2
   Gly-Leu + H2O <-> Glycine + L-Leucine  (cytosol)
   Genes: OLA58137.1 or OLA60062.1

23. methionyl aminopeptidase
   H2O + gly-asn-L <-> Glycine + L-Asparagine  (cytosol)
   Genes: OLA58137.1 or OLA60062.1

24. O-Succinyl-L-homoserine succinate-lyase (adding cysteine), EC 2.5.1.48
   Cystathionine + Succinate + H+ <-> L-Cysteine + O-Succinyl-L-homoserine  (cytosol)
   Genes: OLA58275.1

25. Lysophospholipase L1 (2-acylglycerophosphoethanolamine, n-C16:1) (periplasm), EC 3.1.1.5
   1-Acyl-sn-glycero-3-phosphoethanolamine hexadec-9-enoyl + H2O <-> Glycerophosphoethanolamine + hexadecenoate + H+  (cytosol)
   Genes: OLA57659.1 or OLA58515.1

26. Lysophospholipase L2 (2-acylglycerophosphoethanolamine, n-C12:0), EC 3.1.1.5
   2-Acyl-sn-glycero-3-phosphoethanolamine dodecanoyl + H2O <-> H+ + Glycerophosphoethanolamine + ddca  (cytosol)
   Genes: OLA57659.1 or OLA58515.1

27. Lysophospholipase L1 (2-acylglycerophosphoethanolamine, n-C18:1) (periplasm), EC 3.1.1.5
   L-2-Lysophosphatidylethanolamine + H2O <-> H+ + Glycerophosphoethanolamine + octadecenoate  (cytosol)
   Genes: OLA57659.1 or OLA58515.1

28. Lysophospholipase L2 (2-acylglycerophosphoethanolamine, n-C16:0), EC 3.1.1.5
   2-Acyl-sn-glycero-3-phosphoethanolamine (n-C16:0) + H2O <-> Palmitate + H+ + Glycerophosphoethanolamine  (cytosol)
   Genes: OLA57659.1 or OLA58515.1

29. Lysophospholipase L1 (2-acylglycerophosphotidate, n-C16:0) (periplasm), EC 3.1.1.5
   1-hexadecanoyl-sn-glycerol 3-phosphate + H2O <-> 2 H+ + Glycerol-3-phosphate + Palmitate  (cytosol)
   Genes: OLA57659.1 or OLA58515.1

30. isopentadecanoyl-CDPdiacylglycerol:sn-glycerol-3-phosphate 3-phosphatidyltransferase, EC 2.7.8.5
   Glycerol-3-phosphate + CDP-1,2-diisopentadecanoylglycerol <-> Diisopentadecanoylphosphatidylglycerophosphate + CMP  (cytosol)
   Genes: OLA60553.1

31. Lysophospholipase L2 (2-acylglycerophosphotidate, n-C12:0), EC 3.1.1.5
   2-dodecanoyl-sn-glycerol 3-phosphate + H2O <-> ddca + 2 H+ + Glycerol-3-phosphate  (cytosol)
   Genes: OLA57659.1 or OLA58515.1

32. Lysophospholipase L1 (2-acylglycerophosphotidate, n-C12:0) (periplasm), EC 3.1.1.5
   1-dodecanoyl-sn-glycerol 3-phosphate + H2O <-> H+ + Glycerol-3-phosphate + ddca  (cytosol)
   Genes: OLA57659.1 or OLA58515.1

33. Lysophospholipase L2 (2-acylglycerophosphotidate, n-C18:1), EC 3.1.1.5
   2-octadec-11-enoyl-sn-glycerol 3-phosphate + H2O <-> octadecenoate + 2 H+ + Glycerol-3-phosphate  (cytosol)
   Genes: OLA57659.1 or OLA58515.1

34. Lysophospholipase L1 (2-acylglycerophosphotidate, n-C18:1) (periplasm), EC 3.1.1.5
   1-octadec-11-enoyl-sn-glycerol 3-phosphate + H2O <-> 2 H+ + Glycerol-3-phosphate + octadecenoate  (cytosol)
   Genes: OLA57659.1 or OLA58515.1

35. anteisopentadecanoyl-CDPdiacylglycerol:sn-glycerol-3-phosphate 3-phosphatidyltransferase, EC 2.7.8.5
   CDP-1,2-dianteisopentadecanoylglycerol + Glycerol-3-phosphate <-> Dianteisopentadecanoylphosphatidylglycerophosphate + CMP  (cytosol)
   Genes: OLA60553.1

36. Phosphatidylglycerol synthase (n-C16:0), EC 2.7.8.5
   CDP-1,2-dihexadecanoylglycerol + Glycerol-3-phosphate <-> Phosphatidylglycerophosphate dihexadecanoyl + CMP  (cytosol)
   Genes: OLA60553.1

37. Phosphatidylglycerol synthase (n-C18:1), EC 2.7.8.5
   CDP-1,2-dioctadec-11-enoylglycerol + Glycerol-3-phosphate <-> Phosphatidylglycerophosphate dioctadec-11-enoyl + CMP  (cytosol)
   Genes: OLA60553.1

38. Lysophospholipase L2 (2-acylglycerophosphotidate, n-C18:0), EC 3.1.1.5
   2-octadecanoyl-sn-glycerol 3-phosphate + H2O <-> ocdca + 2 H+ + Glycerol-3-phosphate  (cytosol)
   Genes: OLA57659.1 or OLA58515.1

39. Lysophospholipase L1 (2-acylglycerophosphotidate, n-C18:0) (periplasm), EC 3.1.1.5
   1-octadecanoyl-sn-glycerol 3-phosphate + H2O <-> H+ + Glycerol-3-phosphate + ocdca  (cytosol)
   Genes: OLA57659.1 or OLA58515.1

40. isohexadecanoyl-CDPdiacylglycerol:sn-glycerol-3-phosphate 3-phosphatidyltransferase, EC 2.7.8.5
   Glycerol-3-phosphate + CDP-1,2-diisohexadecanoylglycerol <-> Diisohexadecanoylphosphatidylglycerophosphate + CMP  (cytosol)
   Genes: OLA60553.1

41. Lysophospholipase L2 (2-acylglycerophosphotidate, n-C16:1), EC 3.1.1.5
   2-hexadec-9-enoyl-sn-glycerol 3-phosphate + H2O <-> 2 H+ + Glycerol-3-phosphate + hexadecenoate  (cytosol)
   Genes: OLA57659.1 or OLA58515.1

42. glycerol-3-phosphate acyltransferase (C12:0), EC 2.3.1.15
   Glycerol-3-phosphate + Dodecanoyl-ACP -> ACP + 1-dodecanoyl-sn-glycerol 3-phosphate  (cytosol)
   Genes: OLA59492.1 or OLA58739.1 or OLA62504.1

43. acyl-[acyl-carrier-protein] synthetase  (n-C16:1), EC 6.2.1.20
   ATP + ACP + hexadecenoate -> Hexadecenoyl-ACP + PPi + AMP + 2 H+  (cytosol)
   Genes: OLA59492.1 or OLA58739.1 or OLA62504.1

44. laurate-[acyl-carrier-protein] ligase, EC 6.2.1.20
   ATP + ddca + ACP -> PPi + AMP + H+ + Dodecanoyl-ACP  (cytosol)
   Genes: OLA59492.1 or OLA58739.1 or OLA62504.1

45. acyl-[acyl-carrier-protein] synthetase  (n-C14:1), EC 6.2.1.20
   ATP + ACP + tetradecenoate -> PPi + AMP + 2 H+ + Tetradecenoyl-ACP  (cytosol)
   Genes: OLA59492.1 or OLA58739.1 or OLA62504.1

46. glycerol-3-phosphate acyltransferase (C14:1), EC 2.3.1.15
   Tetradecenoyl-ACP + 2 H+ + Glycerol-3-phosphate -> ACP + 1-tetradec-7-enoyl-sn-glycerol 3-phosphate  (cytosol)
   Genes: OLA59492.1 or OLA58739.1 or OLA62504.1

47. Lysophospholipase L1 (2-acylglycerophosphotidate, n-C14:1) (periplasm), EC 3.1.1.5
   1-tetradec-7-enoyl-sn-glycerol 3-phosphate + H2O -> tetradecenoate + 2 H+ + Glycerol-3-phosphate  (cytosol)
   Genes: OLA57659.1 or OLA58515.1

48. Phosphatidylglycerol synthase (n-C18:0), EC 2.7.8.5
   Glycerol-3-phosphate + CDP-1,2-dioctadecanoylglycerol <-> Phosphatidylglycerophosphate dioctadecanoyl + CMP  (cytosol)
   Genes: OLA60553.1

49. phosphatidylglycerol phosphate phosphatase (n-C18:0), EC 3.1.3.27
   H2O + Phosphatidylglycerophosphate dioctadecanoyl -> Phosphate + H+ + Phosphatidylglycerol dioctadecanoyl  (cytosol)

50. stearoyl-cardiolipin synthase
   2 Phosphatidylglycerol dioctadecanoyl -> Glycerol + Stearoylcardiolipin (B. subtilis)  (cytosol)

51. Lysophospholipase L2 (2-acylglycerophosphotidate, n-C16:0), EC 3.1.1.5
   2-hexadecanoyl-sn-glycerol 3-phosphate + H2O <-> 2 H+ + Glycerol-3-phosphate + Palmitate  (cytosol)
   Genes: OLA57659.1 or OLA58515.1

52. Phosphatidylglycerol synthase (n-C14:1), EC 2.7.8.5
   Glycerol-3-phosphate + CDP-1,2-ditetradec-7-enoylglycerol <-> Phosphatidylglycerophosphate ditetradec-7-enoyl + CMP  (cytosol)
   Genes: OLA60553.1

53. Lysophospholipase L2 (2-acylglycerophosphotidate, n-C14:0), EC 3.1.1.5
   2-tetradecanoyl-sn-glycerol 3-phosphate + H2O <-> 2 H+ + Glycerol-3-phosphate + Myristic acid  (cytosol)
   Genes: OLA57659.1 or OLA58515.1

54. Glycerophosphodiester phosphodiesterase (Glycerophosphoserine), EC 3.1.4.46
   Glycerophosphoserine + H2O <-> L-Serine + H+ + Glycerol-3-phosphate  (cytosol)
   Genes: OLA59477.1

55. Phosphatidylserine syntase (n-C18:0), EC 2.7.8.8
   L-Serine + CDP-1,2-dioctadecanoylglycerol -> CMP + 2 H+ + phosphatidylserine dioctadecanoyl  (cytosol)

56. Phosphatidylserine decarboxylase (n-C18:0), EC 4.1.1.65
   phosphatidylserine dioctadecanoyl + 2 H+ -> CO2 + phosphatidylethanolamine dioctadecanoyl  (cytosol)

57. anteisoheptadecanoyl-CDPdiacylglycerol:sn-glycerol-3-phosphate 3-phosphatidyltransferase, EC 2.7.8.5
   Glycerol-3-phosphate + CDP-1,2-dianteisoheptadecanoylglycerol <-> Dianteisoheptadecanoylphosphatidylglycerophosphate + CMP  (cytosol)
   Genes: OLA60553.1

58. Phosphatidylglycerol synthase (n-C14:0), EC 2.7.8.5
   CDP-1,2-ditetradecanoylglycerol + Glycerol-3-phosphate <-> Phosphatidylglycerophosphate ditetradecanoyl + CMP  (cytosol)
   Genes: OLA60553.1

59. isoheptadecanoyl-CDPdiacylglycerol:sn-glycerol-3-phosphate 3-phosphatidyltransferase, EC 2.7.8.5
   CDP-1,2-diisoheptadecanoylglycerol + Glycerol-3-phosphate <-> Diisoheptadecanoylphosphatidylglycerophosphate + CMP  (cytosol)
   Genes: OLA60553.1

60. glycerol-3-phosphate acyltransferase (C16:0), EC 2.3.1.15
   Palmitoyl-ACP + 2 H+ + Glycerol-3-phosphate -> ACP + 1-hexadecanoyl-sn-glycerol 3-phosphate  (cytosol)
   Genes: OLA59492.1 or OLA58739.1 or OLA62504.1

61. Lysophospholipase L1 (2-acylglycerophosphotidate, n-C16:1) (periplasm), EC 3.1.1.5
   1-hexadec-9-enoyl-sn-glycerol 3-phosphate + H2O <-> 2 H+ + Glycerol-3-phosphate + hexadecenoate  (cytosol)
   Genes: OLA57659.1 or OLA58515.1

62. isotetradecanoyl-CDPdiacylglycerol:sn-glycerol-3-phosphate 3-phosphatidyltransferase, EC 2.7.8.5
   Glycerol-3-phosphate + CDP-1,2-diisotetradecanoylglycerol <-> Diisotetradecanoylphosphatidylglycerophosphate + CMP  (cytosol)
   Genes: OLA60553.1

63. Lysophospholipase L1 (2-acylglycerophosphotidate, n-C14:0) (periplasm), EC 3.1.1.5
   H2O + 1-tetradecanoyl-sn-glycerol 3-phosphate <-> H+ + Glycerol-3-phosphate + Myristic acid  (cytosol)
   Genes: OLA57659.1 or OLA58515.1

64. Phosphatidylglycerol synthase (n-C12:0), EC 2.7.8.5
   Glycerol-3-phosphate + CDP-1,2-didodecanoylglycerol <-> Phosphatidylglycerophosphate didodecanoyl + CMP  (cytosol)
   Genes: OLA60553.1

65. Phosphatidylglycerol synthase (n-C16:1), EC 2.7.8.5
   Glycerol-3-phosphate + CDP-1,2-dihexadec-9-enoylglycerol <-> Phosphatidylglycerophosphate dihexadec-9-enoyl + CMP  (cytosol)
   Genes: OLA60553.1

66. Lysophospholipase L2 (2-acylglycerophosphoethanolamine, n-C14:0), EC 3.1.1.5
   2-Acyl-sn-glycero-3-phosphoethanolamine tetradecanoyl + H2O <-> Myristic acid + H+ + Glycerophosphoethanolamine  (cytosol)
   Genes: OLA57659.1 or OLA58515.1

67. Lysophospholipase L2 (2-acylglycerophosphoethanolamine, n-C18:1), EC 3.1.1.5
   2-Acyl-sn-glycero-3-phosphoethanolamine octadec-11-enoyl + H2O <-> H+ + Glycerophosphoethanolamine + octadecenoate  (cytosol)
   Genes: OLA57659.1 or OLA58515.1

68. Lysophospholipase L2 (2-acylglycerophosphoethanolamine, n-C18:0), EC 3.1.1.5
   2-Acyl-sn-glycero-3-phosphoethanolamine (n-C18:0) + H2O <-> H+ + Glycerophosphoethanolamine + ocdca  (cytosol)
   Genes: OLA57659.1 or OLA58515.1

69. Lysophospholipase L1 (2-acylglycerophosphoethanolamine, n-C14:0) (periplasm), EC 3.1.1.5
   1-Acyl-sn-glycero-3-phosphoethanolamine tetradecanoyl + H2O <-> H+ + Glycerophosphoethanolamine + Myristic acid  (cytosol)
   Genes: OLA57659.1 or OLA58515.1

70. Lysophospholipase L1 (2-acylglycerophosphoethanolamine, n-C12:0) (periplasm), EC 3.1.1.5
   1-Acyl-sn-glycero-3-phosphoethanolamine dodecanoyl + H2O <-> H+ + Glycerophosphoethanolamine + ddca  (cytosol)
   Genes: OLA57659.1 or OLA58515.1

71. Lysophospholipase L1 (2-acylglycerophosphoethanolamine, n-C16:0) (periplasm), EC 3.1.1.5
   1-Acyl-sn-glycero-3-phosphoethanolamine hexadecanoyl + H2O <-> H+ + Palmitate + Glycerophosphoethanolamine  (cytosol)
   Genes: OLA57659.1 or OLA58515.1

72. Lysophospholipase L1 (2-acylglycerophosphoglycerol, n-C16:0) (periplasm), EC 3.1.1.5
   1-Acyl-sn-glycero-3-phosphoglycerol hexadecanoyl + H2O <-> H+ + Palmitate + Glycerophosphoglycerol  (cytosol)
   Genes: OLA57659.1 or OLA58515.1

73. Lysophospholipase L2 (2-acylglycerophosphoglycerol, n-C16:0), EC 3.1.1.5
   2-Acyl-sn-glycero-3-phosphoglycerol hexadecanoyl + H2O <-> H+ + Palmitate + Glycerophosphoglycerol  (cytosol)
   Genes: OLA57659.1 or OLA58515.1

74. Glycerophosphodiester phosphodiesterase (Glycerophosphoglycerol), EC 3.1.4.46
   Glycerophosphoglycerol + H2O -> Glycerol + H+ + Glycerol-3-phosphate  (cytosol)
   Genes: OLA59477.1

75. Lysophospholipase L1 (2-acylglycerophosphoglycerol, n-C16:1) (periplasm), EC 3.1.1.5
   1-Acyl-sn-glycero-3-phosphoglycerol hexadec-9-enoyl + H2O <-> H+ + Glycerophosphoglycerol + hexadecenoate  (cytosol)
   Genes: OLA57659.1 or OLA58515.1

76. Lysophospholipase L2 (2-acylglycerophosphoglycerol, n-C12:0), EC 3.1.1.5
   2-Acyl-sn-glycero-3-phosphoglycerol dodecanoyl + H2O <-> H+ + ddca + Glycerophosphoglycerol  (cytosol)
   Genes: OLA57659.1 or OLA58515.1

77. Lysophospholipase L1 (2-acylglycerophosphoglycerol, n-C12:0) (periplasm), EC 3.1.1.5
   1-Acyl-sn-glycero-3-phosphoglycerol dodecanoyl + H2O <-> H+ + ddca + Glycerophosphoglycerol  (cytosol)
   Genes: OLA57659.1 or OLA58515.1

78. Lysophospholipase L1 (2-acylglycerophosphoglycerol, n-C18:0) (periplasm), EC 3.1.1.5
   1-Acyl-sn-glycero-3-phosphoglycerol octadecanoyl + H2O <-> H+ + ocdca + Glycerophosphoglycerol  (cytosol)
   Genes: OLA57659.1 or OLA58515.1

79. Lysophospholipase L2 (2-acylglycerophosphoglycerol, n-C18:0), EC 3.1.1.5
   2-Acyl-sn-glycero-3-phosphoglycerol octadecanoyl + H2O <-> H+ + ocdca + Glycerophosphoglycerol  (cytosol)
   Genes: OLA57659.1 or OLA58515.1

80. Lysophospholipase L1 (2-acylglycerophosphoglycerol, n-C14:1) (periplasm), EC 3.1.1.5
   1-Acyl-sn-glycero-3-phosphoglycerol tetradec-7-enoyl + H2O <-> H+ + Glycerophosphoglycerol + tetradecenoate  (cytosol)
   Genes: OLA57659.1 or OLA58515.1

81. Lysophospholipase L2 (2-acylglycerophosphoglycerol, n-C14:0), EC 3.1.1.5
   2-Acyl-sn-glycero-3-phosphoglycerol tetradecanoyl + H2O <-> H+ + Glycerophosphoglycerol + Myristic acid  (cytosol)
   Genes: OLA57659.1 or OLA58515.1

82. Lysophospholipase L2 (2-acylglycerophosphoglycerol, n-C18:1), EC 3.1.1.5
   2-Acyl-sn-glycero-3-phosphoglycerol octadec-11-enoyl + H2O <-> H+ + Glycerophosphoglycerol + octadecenoate  (cytosol)
   Genes: OLA57659.1 or OLA58515.1

83. Lysophospholipase L1 (2-acylglycerophosphoglycerol, n-C14:0) (periplasm), EC 3.1.1.5
   1-Acyl-sn-glycero-3-phosphoglycerol tetradecanoyl + H2O <-> H+ + Glycerophosphoglycerol + Myristic acid  (cytosol)
   Genes: OLA57659.1 or OLA58515.1

84. Lysophospholipase L1 (2-acylglycerophosphoglycerol, n-C18:1) (periplasm), EC 3.1.1.5
   1-Acyl-sn-glycero-3-phosphoglycerol octadec-11-enoyl + H2O <-> H+ + Glycerophosphoglycerol + octadecenoate  (cytosol)
   Genes: OLA57659.1 or OLA58515.1

85. Lysophospholipase L2 (2-acylglycerophosphoglycerol, n-C16:1), EC 3.1.1.5
   2-Acyl-sn-glycero-3-phosphoglycerol hexadec-9-enoyl + H2O <-> H+ + Glycerophosphoglycerol + hexadecenoate  (cytosol)
   Genes: OLA57659.1 or OLA58515.1

86. Lysophospholipase L2 (2-acylglycerophosphoethanolamine, n-C16:1), EC 3.1.1.5
   2-Acyl-sn-glycero-3-phosphoethanolamine hexadec-9-enoyl + H2O <-> H+ + Glycerophosphoethanolamine + hexadecenoate  (cytosol)
   Genes: OLA57659.1 or OLA58515.1

87. Lysophospholipase L1 (2-acylglycerophosphoethanolamine, n-C14:1) (periplasm), EC 3.1.1.5
   1-Acyl-sn-glycero-3-phosphoethanolamine tetradec-7-enoyl + H2O <-> H+ + Glycerophosphoethanolamine + tetradecenoate  (cytosol)
   Genes: OLA57659.1 or OLA58515.1

88. anteisopentadecanoyl-UDP-glucosyltransferase (monoglucosyl)
   1,2-Dianteisopentadecanoyl-sn-glycerol + UDP-glucose <-> UDP + Monoglucosyl-1,2 dianteisopentadecanoylglycerol  (cytosol)
   Genes: OLA58871.1

89. anteisopentadecanoyl-UDP-glucosyltransferase (diglucosyl)
   Monoglucosyl-1,2 dianteisopentadecanoylglycerol + UDP-glucose <-> Diglucosyl-1,2 dianteisopentadecanoylglycerol + UDP  (cytosol)
   Genes: OLA58871.1

90. anteisopentadecanoyl-lipoteichoic acid synthesis (n=24), linked, unsubstituted, EC 2.7.8.12
   24 CDPglycerol + Diglucosyl-1,2 dianteisopentadecanoylglycerol <-> Anteisopentadecanoyllipoteichoic acid (n=24), linked, unsubstituted + 24 CMP + 24 H+  (cytosol)
   Genes: OLA61825.1

91. 1-tetradecanoyl-sn-glycerol 3-phosphate O-acyltransferase (n-C14:0), EC 2.3.1.51
   Myristoyl-ACP + 1-tetradecanoyl-sn-glycerol 3-phosphate + H+ -> ACP + 1,2-ditetradecanoyl-sn-glycerol 3-phosphate  (cytosol)
   Genes: OLA61888.1

92. CDP-diacylglycerol synthetase (n-C14:0), EC 2.7.7.41
   CTP + 1,2-ditetradecanoyl-sn-glycerol 3-phosphate -> PPi + H+ + CDP-1,2-ditetradecanoylglycerol  (cytosol)
   Genes: OLA60171.1

93. isohexadecanoyl-phosphatidate cytidylyltransferase, EC 2.7.7.41
   CTP + 1,2-diisohexadecanoyl-sn-glycerol 3-phosphate -> CDP-1,2-diisohexadecanoylglycerol + PPi + H+  (cytosol)
   Genes: OLA60171.1

94. 12-methyl-3-hydroxy-tetra-decanoyl-ACP hydro-lyase, EC 4.2.1.0
   12-methyl-3-hydroxy-tetra-decanoyl-ACP <-> 12-methyl-trans-tetra-dec-2-enoyl-ACP + H2O  (cytosol)
   Genes: OLA59520.1

95. Lactose galactohydrolase, EC 3.2.1.108, 3.2.1.23
   LACT + H2O <-> D-Glucose + Galactose  (cytosol)
   Genes: OLA60236.1 or OLA58331.1 or OLA60612.1 or OLA58259.1 or OLA57817.1 or OLA59832.1 or OLA58749.1 or OLA58756.1 or OLA61548.1 or OLA57816.1 or OLA57627.1 or OLA60355.1 or OLA57826.1 or OLA60610.1

96. Amylomaltase (maltohexaose), EC 2.4.1.25
   Maltose + Maltohexaose <-> Maltoheptaose + D-Glucose  (cytosol)
   Genes: OLA62109.1

97. Methyltransferase, EC 2.1.1.-
   Tetrahydropteroyltri-L-glutamate + S-Adenosyl-L-methionine -> 5-Methyltetrahydropteroyltri-L-glutamate + S-Adenosyl-homocysteine + H+  (cytosol)
   Genes: OLA60149.1

98. Cobalt-precorrin-2 C(20)-methyltransferase, EC 2.1.1.151
   S-Adenosyl-L-methionine + 2 H+ + Cobalt-precorrin 2 <-> S-Adenosyl-homocysteine + Cobalt-precorrin 3  (cytosol)
   Genes: OLA59347.1

99. CDP-diacylglycerol synthetase (n-C14:1), EC 2.7.7.41
   1,2-ditetradec-7-enoyl-sn-glycerol 3-phosphate + CTP -> CDP-1,2-ditetradec-7-enoylglycerol + PPi + H+  (cytosol)
   Genes: OLA60171.1

100. O3-acetyl-L-serine:thiosulfate 2-amino-2-carboxyethyltransferase (reducing, L-cysteine-forming), EC 2.5.1.47, 2.5.1.49
   H2S2O3 + O-Acetyl-L-serine + trdrd -> Acetate + Sulfite + L-Cysteine + H+ + trdox  (cytosol)
   Genes: OLA58860.1

101. 7-methyl-3-hydroxy-octanoyl-ACP hydro-lyase, EC 4.2.1.0
   7-methyl-3-hydroxy-octanoyl-ACP <-> 7-methyl-trans-oct-2-enoyl-ACP + H2O  (cytosol)
   Genes: OLA59520.1

102. anteisoheptadecanoyl-UDP-glucosyltransferase (monoglucosyl)
   1,2-Dianteisoheptadecanoyl-sn-glycerol + UDP-glucose <-> Monoglucosyl-1,2 dianteisoheptadecanoylglycerol + UDP  (cytosol)
   Genes: OLA58871.1

103. anteisoheptadecanoyl-UDP-glucosyltransferase (diglucosyl)
   UDP-glucose + Monoglucosyl-1,2 dianteisoheptadecanoylglycerol <-> Diglucosyl-1,2 dianteisoheptadecanoylglycerol + UDP  (cytosol)
   Genes: OLA58871.1

104. anteisoheptadecanoyl-lipoteichoic acid synthesis (n=24), linked, unsubstituted, EC 2.7.8.12
   24 CDPglycerol + Diglucosyl-1,2 dianteisoheptadecanoylglycerol <-> Anteisoheptadecanoyllipoteichoic acid (n=24), linked, unsubstituted + 24 CMP + 24 H+  (cytosol)
   Genes: OLA61825.1